SRR9220556.asm1 (Gibbons-Lab/2021_microbiome_course_data): Glycerophospholipid metabolism
Organism: an organism or community that the file does not name
162 reactions and 29 genes.
The model file names no subsystems; reactions are grouped by the subsystem or pathway that their identifiers have in BiGG, VMH, KEGG or MetaCyc, so a group may be only a fragment of its pathway.

reaction | equation | compartment | EC | gene rule | PMID
2 acyl acyl carrier protein glycerophospho glycerol acyltransferase  n C160 | 2-Acyl-sn-glycero-3-phosphoglycerol (n-C16:1) + Cis-hexadec-9-enoyl-[acyl-carrier protein] (n-C16:1) -> Acyl carrier protein + Phosphatidylglycerol (dihexadec-9-enoyl, n-C16:1) | cytosol | - | k141_68_175 | -
2 acyl acyl carrier protein glycerophospho glycerol acyltransferase  n C160 | 2-Acyl-sn-glycero-3-phosphoethanolamine (n-C16:1) + Cis-hexadec-9-enoyl-[acyl-carrier protein] (n-C16:1) -> Acyl carrier protein + Phosphatidylethanolamine (dihexadec-9enoyl, n-C16:1) | cytosol | - | k141_68_175 | -
2-acyl-glycerophospho-ethanolamine acyltransferase (n-C14:0) | 2-Acyl-sn-glycero-3-phosphoethanolamine (n-C14:0) + ATP + Tetradecanoate (n-C14:0) -> AMP + Phosphatidylethanolamine (ditetradecanoyl, n-C14:0) + Diphosphate | cytosol | - | k141_68_176 | -
2-acyl-glycerophospho-ethanolamine acyltransferase (n-C16:0) | 2-Acyl-sn-glycero-3-phosphoethanolamine (n-C16:0) + ATP + Hexadecanoate (n-C16:0) -> AMP + Phosphatidylethanolamine (dihexadecanoyl, n-C16:0) + Diphosphate | cytosol | 2.3.1.40 | k141_68_176 | -
2-acyl-glycerophospho-ethanolamine acyltransferase (n-C18:0) | 2-Acyl-sn-glycero-3-phosphoethanolamine (n-C18:0) + ATP + Octadecanoate (n-C18:0) -> AMP + Phosphatidylethanolamine (dioctadecanoyl, n-C18:0) + Diphosphate | cytosol | 2.3.1.40 | k141_68_176 | -
2-acyl-glycerophospho-ethanolamine acyltransferase (n-C18:1) | 2-Acyl-sn-glycero-3-phosphoethanolamine (n-C18:1) + ATP + Octadecenoate (n-C18:1) -> AMP + Phosphatidylethanolamine (dioctadec-11-enoyl, n-C18:1) + Diphosphate | cytosol | - | k141_68_176 | -
2-acyl-glycerophospho-glycerol acyltransferase (n-C14:0) | 2-Acyl-sn-glycero-3-phosphoglycerol (n-C14:0) + ATP + Tetradecanoate (n-C14:0) -> AMP + Phosphatidylglycerol (ditetradecanoyl, n-C14:0) + Diphosphate | cytosol | - | k141_68_176 | -
2-acyl-glycerophospho-glycerol acyltransferase (n-C16:0) | 2-Acyl-sn-glycero-3-phosphoglycerol (n-C16:0) + ATP + Hexadecanoate (n-C16:0) -> AMP + Phosphatidylglycerol (dihexadecanoyl, n-C16:0) + Diphosphate | cytosol | - | k141_68_176 | -
Cardiolipin synthase (n-C16:0) | 2 Phosphatidylglycerol (dihexadecanoyl, n-C16:0) <-> Cardiolipin (tetrahexadecanoyl, n-C16:0) + Glycerol | cytosol | - | k141_159_25 or k141_91_97 | -
2-acyl-glycerophospho-glycerol acyltransferase (n-C18:0) | 2-Acyl-sn-glycero-3-phosphoglycerol (n-C18:0) + ATP + Octadecanoate (n-C18:0) -> AMP + Phosphatidylglycerol (dioctadecanoyl, n-C18:0) + Diphosphate | cytosol | - | k141_68_176 | -
2-acyl-glycerophospho-glycerol acyltransferase (n-C18:1) | 2-Acyl-sn-glycero-3-phosphoglycerol (n-C18:1) + ATP + Octadecenoate (n-C18:1) -> AMP + Phosphatidylglycerol (dioctadec-11-enoyl, n-C18:1) + Diphosphate | cytosol | - | k141_68_176 | -
Acyl-(acyl carrier protein):phosphate acyltransferase (C12:0) | Dodecanoyl-ACP (n-C12:0ACP) + H+ + Phosphate -> Acyl carrier protein + Dodecanoly-phosphate (n-C12:0) | cytosol | - | k141_186_40 or (k141_186_40 and k141_186_44) | -
Acyl-phosphate:glycerol-3-phosphate acyltransferase (C12:0) | Dodecanoly-phosphate (n-C12:0) + Glycerol 3-phosphate -> 1-dodecanoyl-sn-glycerol 3-phosphate + H+ + Phosphate | cytosol | - | k141_106_92 | -
1-tetradecanoyl-sn-glycerol 3-phosphate O-acyltransferase (n-C12:0) | 1-dodecanoyl-sn-glycerol 3-phosphate + Dodecanoyl-ACP (n-C12:0ACP) -> Acyl carrier protein + 1,2-didodecanoyl-sn-glycerol 3-phosphate | cytosol | 2.3.1.51 | k141_106_49 | -
CDP-diacylglycerol synthetase (n-C12:0) | CTP + H+ + 1,2-didodecanoyl-sn-glycerol 3-phosphate -> CDP-1,2-didodecanoylglycerol + Diphosphate | cytosol | 2.7.7.41 | k141_142_35 or k141_6_18 | -
CDP-Diacylglycerol pyrophostatase (n-C12:0) | CDP-1,2-didodecanoylglycerol + H2O -> CMP + 2 H+ + 1,2-didodecanoyl-sn-glycerol 3-phosphate | cytosol | 3.6.1.26 | k141_110_70 | -
Phosphatidate phosphatase (n-C12:0) | H2O + 1,2-didodecanoyl-sn-glycerol 3-phosphate -> 1,2-Diacyl-sn-glycerol (didodecanoyl, n-C12:0) + Phosphate | cytosol | - | k141_122_64 | -
Diacylglycerol kinase (n-C12:0) | 1,2-Diacyl-sn-glycerol (didodecanoyl, n-C12:0) + ATP -> ADP + H+ + 1,2-didodecanoyl-sn-glycerol 3-phosphate | cytosol | - | k141_135_96 | -
Phosphatidylglycerol synthase (n-C12:0) | CDP-1,2-didodecanoylglycerol + Glycerol 3-phosphate -> CMP + H+ + Phosphatidylglycerophosphate (didodecanoyl, n-C12:0) | cytosol | 2.7.8.5 | k141_29_9 | -
Phosphatidylglycerol phosphate phosphatase (n-C14:0) | H2O + Phosphatidylglycerophosphate (didodecanoyl, n-C12:0) -> Phosphatidylglycerol (didodecanoyl, n-C12:0) + Phosphate | cytosol | 3.1.3.27 | k141_122_64 or k141_146_82 | -
Phosphatidylserine syntase (n-C12:0) | CDP-1,2-didodecanoylglycerol + L-Serine -> CMP + H+ + Phosphatidylserine (didodecanoyl, n-C12:0) | cytosol | 2.7.8.8 | k141_153_45 | -
Phosphatidylserine decarboxylase (n-C12:0) | H+ + Phosphatidylserine (didodecanoyl, n-C12:0) -> CO2 + Phosphatidylethanolamine (didodecanoyl, n-C12:0) | cytosol | 4.1.1.65 | k141_81_27 | -
Acylphosphatase (C12:0) | Dodecanoly-phosphate (n-C12:0) + H2O -> Dodecanoate (n-C12:0) + 2 H+ + Phosphate | cytosol | - | k141_18_67 | -
2-acyl-glycerophospho-ethanolamine acyltransferase (n-C12:0) | 2-Acyl-sn-glycero-3-phosphoethanolamine (n-C12:0) + ATP + Dodecanoate (n-C12:0) -> AMP + Phosphatidylethanolamine (didodecanoyl, n-C12:0) + Diphosphate | cytosol | - | k141_68_176 | -
2-acyl-glycerophospho-glycerol acyltransferase (n-C12:0) | 2-Acyl-sn-glycero-3-phosphoglycerol (n-C12:0) + ATP + Dodecanoate (n-C12:0) -> AMP + Phosphatidylglycerol (didodecanoyl, n-C12:0) + Diphosphate | cytosol | - | k141_68_176 | -
Acyl-(acyl carrier protein):phosphate acyltransferase (C14:1) | H+ + Phosphate + Cis-tetradec-7-enoyl-[acyl-carrier protein] (n-C14:1) -> Acyl carrier protein + Tetradecanoyl-phosphate (n-C14:1) | cytosol | - | k141_186_40 or (k141_186_40 and k141_186_44) | -
Acyl-phosphate:glycerol-3-phosphate acyltransferase (C14:1) | Glycerol 3-phosphate + Tetradecanoyl-phosphate (n-C14:1) -> 1-tetradec-7-enoyl-sn-glycerol 3-phosphate + H+ + Phosphate | cytosol | - | k141_106_92 | -
1-tetradec-7-enoyl-sn-glycerol 3-phosphate O-acyltransferase (n-C14:1) | 1-tetradec-7-enoyl-sn-glycerol 3-phosphate + Cis-tetradec-7-enoyl-[acyl-carrier protein] (n-C14:1) -> Acyl carrier protein + 1,2-ditetradec-7-enoyl-sn-glycerol 3-phosphate | cytosol | 2.3.1.51 | k141_106_49 | -
CDP-diacylglycerol synthetase (n-C14:1) | CTP + H+ + 1,2-ditetradec-7-enoyl-sn-glycerol 3-phosphate -> CDP-1,2-ditetradec-7-enoylglycerol + Diphosphate | cytosol | 2.7.7.41 | k141_142_35 or k141_6_18 | -
CDP-Diacylglycerol pyrophostatase (n-C14:1) | CDP-1,2-ditetradec-7-enoylglycerol + H2O -> CMP + 2 H+ + 1,2-ditetradec-7-enoyl-sn-glycerol 3-phosphate | cytosol | 3.6.1.26 | k141_110_70 | -
Phosphatidate phosphatase (n-C14:1) | H2O + 1,2-ditetradec-7-enoyl-sn-glycerol 3-phosphate -> 1,2-Diacyl-sn-glycerol (ditetradec-7-enoyl, n-C14:1) + Phosphate | cytosol | - | k141_122_64 | -
Diacylglycerol kinase (n-C14:1) | 1,2-Diacyl-sn-glycerol (ditetradec-7-enoyl, n-C14:1) + ATP -> ADP + H+ + 1,2-ditetradec-7-enoyl-sn-glycerol 3-phosphate | cytosol | - | k141_135_96 | -
Phosphatidylglycerol synthase (n-C14:1) | CDP-1,2-ditetradec-7-enoylglycerol + Glycerol 3-phosphate -> CMP + H+ + Phosphatidylglycerophosphate (ditetradec-7-enoyl, n-C14:1) | cytosol | - | k141_29_9 | -
Phosphatidylglycerol phosphate phosphatase (n-C14:1) | H2O + Phosphatidylglycerophosphate (ditetradec-7-enoyl, n-C14:1) -> Phosphatidylglycerol (ditetradec-7-enoyl, n-C14:1) + Phosphate | cytosol | - | k141_122_64 or k141_146_82 | -
Phosphatidylserine syntase (n-C14:1) | CDP-1,2-ditetradec-7-enoylglycerol + L-Serine -> CMP + H+ + Phosphatidylserine (ditetradec-7-enoyl, n-C14:1) | cytosol | - | k141_153_45 | -
Phosphatidylserine decarboxylase (n-C14:1) | H+ + Phosphatidylserine (ditetradec-7-enoyl, n-C14:1) -> CO2 + Phosphatidylethanolamine (ditetradec-7-enoyl, n-C14:1) | cytosol | - | k141_81_27 | -
Acylphosphatase (C14:1) | H2O + Tetradecanoyl-phosphate (n-C14:1) -> 2 H+ + Phosphate + Tetradecenoate (n-C14:1) | cytosol | - | k141_18_67 | -
2-acyl-glycerophospho-ethanolamine acyltransferase (n-C14:1) | 2-Acyl-sn-glycero-3-phosphoethanolamine (n-C14:1) + ATP + Tetradecenoate (n-C14:1) -> AMP + Phosphatidylethanolamine (ditetradec-7-enoyl, n-C14:1) + Diphosphate | cytosol | - | k141_68_176 | -
2-acyl-glycerophospho-glycerol acyltransferase (n-C14:1) | 2-Acyl-sn-glycero-3-phosphoglycerol (n-C14:1) + ATP + Tetradecenoate (n-C14:1) -> AMP + Phosphatidylglycerol (ditetradec-7-enoyl, n-C14:1) + Diphosphate | cytosol | - | k141_68_176 | -
Acyl-(acyl carrier protein):phosphate acyltransferase (C16:1) | H+ + Cis-hexadec-9-enoyl-[acyl-carrier protein] (n-C16:1) + Phosphate -> Acyl carrier protein + Hexadecanoyl-phosphate (n-C16:1) | cytosol | - | k141_186_40 or (k141_186_40 and k141_186_44) | -
Acyl-phosphate:glycerol-3-phosphate acyltransferase (C16:1) | Glycerol 3-phosphate + Hexadecanoyl-phosphate (n-C16:1) -> 1-hexadec-9-enoyl-sn-glycerol 3-phosphate + H+ + Phosphate | cytosol | - | k141_106_92 | -
1-hexadec-7-enoyl-sn-glycerol 3-phosphate O-acyltransferase (n-C16:1) | 1-hexadec-9-enoyl-sn-glycerol 3-phosphate + Cis-hexadec-9-enoyl-[acyl-carrier protein] (n-C16:1) -> Acyl carrier protein + 1,2-dihexadec-9-enoyl-sn-glycerol 3-phosphate | cytosol | 2.3.1.51 | k141_106_49 | -
CDP-diacylglycerol synthetase (n-C16:1) | CTP + H+ + 1,2-dihexadec-9-enoyl-sn-glycerol 3-phosphate -> CDP-1,2-dihexadec-9-enoylglycerol + Diphosphate | cytosol | 2.7.7.41 | k141_142_35 or k141_6_18 | -
CDP-Diacylglycerol pyrophostatase (n-C16:1) | CDP-1,2-dihexadec-9-enoylglycerol + H2O -> CMP + 2 H+ + 1,2-dihexadec-9-enoyl-sn-glycerol 3-phosphate | cytosol | 3.6.1.26 | k141_110_70 | -
Phosphatidate phosphatase (n-C16:1) | H2O + 1,2-dihexadec-9-enoyl-sn-glycerol 3-phosphate -> 1,2-Diacyl-sn-glycerol (dihexadec-9-enoyl, n-C16:1) + Phosphate | cytosol | - | k141_122_64 | -
Diacylglycerol kinase (n-C16:1) | 1,2-Diacyl-sn-glycerol (dihexadec-9-enoyl, n-C16:1) + ATP -> ADP + H+ + 1,2-dihexadec-9-enoyl-sn-glycerol 3-phosphate | cytosol | - | k141_135_96 | -
Phosphatidylglycerol synthase (n-C16:1) | CDP-1,2-dihexadec-9-enoylglycerol + Glycerol 3-phosphate -> CMP + H+ + Phosphatidylglycerophosphate (dihexadec-9-enoyl, n-C16:1) | cytosol | 2.7.8.5 | k141_29_9 | -
Phosphatidylglycerol phosphate phosphatase (n-C16:1) | H2O + Phosphatidylglycerophosphate (dihexadec-9-enoyl, n-C16:1) -> Phosphatidylglycerol (dihexadec-9-enoyl, n-C16:1) + Phosphate | cytosol | 3.1.3.27 | k141_122_64 or k141_146_82 | -
Phosphatidylserine syntase (n-C16:1) | CDP-1,2-dihexadec-9-enoylglycerol + L-Serine -> CMP + H+ + Phosphatidylserine (dihexadec-9-enoyl, n-C16:1) | cytosol | 2.7.8.8 | k141_153_45 | -
Phosphatidylserine decarboxylase (n-C16:1) | H+ + Phosphatidylserine (dihexadec-9-enoyl, n-C16:1) -> CO2 + Phosphatidylethanolamine (dihexadec-9enoyl, n-C16:1) | cytosol | 4.1.1.65 | k141_81_27 | -
Acylphosphatase (C16:1) | H2O + Hexadecanoyl-phosphate (n-C16:1) -> 2 H+ + Hexadecenoate (n-C16:1) + Phosphate | cytosol | - | k141_18_67 | -
2-acyl-glycerophospho-ethanolamine acyltransferase (n-C16:1) | 2-Acyl-sn-glycero-3-phosphoethanolamine (n-C16:1) + ATP + Hexadecenoate (n-C16:1) -> AMP + Phosphatidylethanolamine (dihexadec-9enoyl, n-C16:1) + Diphosphate | cytosol | - | k141_68_176 | -
2-acyl-glycerophospho-glycerol acyltransferase (n-C16:1) | 2-Acyl-sn-glycero-3-phosphoglycerol (n-C16:1) + ATP + Hexadecenoate (n-C16:1) -> AMP + Phosphatidylglycerol (dihexadec-9-enoyl, n-C16:1) + Diphosphate | cytosol | - | k141_68_176 | -
Aldose reductase (acetol) | Acetol cytosol + H+ + Nicotinamide adenine dinucleotide - reduced -> (R)-Propane-1,2-diol + Nicotinamide adenine dinucleotide | cytosol | - | k141_12_15 | -
Glycerophosphodiester phosphodiesterase (Glycerophosphocholine) | Sn-Glycero-3-phosphocholine + H2O -> Choline + Glycerol 3-phosphate + H+ | cytosol | 3.1.4.2, 3.1.4.46 | k141_13_13 or k141_49_111 | -
Glycerol-3-phosphate acyltransferase (C12:0) | Dodecanoyl-ACP (n-C12:0ACP) + Glycerol 3-phosphate -> 1-dodecanoyl-sn-glycerol 3-phosphate + Acyl carrier protein | cytosol | 2.3.1.15 | k141_135_97 or k141_186_40 or (k141_135_97 and k141_186_44) | -
Glycerol-3-phosphate acyltransferase (C14:1) | Glycerol 3-phosphate + Cis-tetradec-7-enoyl-[acyl-carrier protein] (n-C14:1) -> 1-tetradec-7-enoyl-sn-glycerol 3-phosphate + Acyl carrier protein | cytosol | 2.3.1.15 | k141_135_97 or (k141_135_97 and k141_186_44) | -
Glycerol-3-phosphate acyltransferase (C16:1) | Glycerol 3-phosphate + Cis-hexadec-9-enoyl-[acyl-carrier protein] (n-C16:1) -> 1-hexadec-9-enoyl-sn-glycerol 3-phosphate + Acyl carrier protein | cytosol | 2.3.1.15 | k141_135_97 or k141_186_40 or (k141_135_97 and k141_186_44) | -
Glycerol 3 phosphate dehydrogenase  NAD | Dihydroxyacetone phosphate + H+ + Nicotinamide adenine dinucleotide - reduced <-> Glycerol 3-phosphate + Nicotinamide adenine dinucleotide | cytosol | 1.1.1.8, 1.1.1.94 | k141_141_63 | -
Glycerol 3 phosphate dehydrogenase  menaquinone 7 | Glycerol 3-phosphate + Menaquinone 7 -> Dihydroxyacetone phosphate + Menaquinol 7 | cytosol | - | k141_49_83 | -
Phosphatidylglycerol synthase (n-C14:0) | CDP-1,2-ditetradecanoylglycerol + Glycerol 3-phosphate -> CMP + H+ + Phosphatidylglycerophosphate (ditetradecanoyl, n-C14:0) | cytosol | - | k141_29_9 | -
Phosphatidylglycerol phosphate phosphatase (n-C14:0) | H2O + Phosphatidylglycerophosphate (ditetradecanoyl, n-C14:0) -> Phosphatidylglycerol (ditetradecanoyl, n-C14:0) + Phosphate | cytosol | - | k141_122_64 or k141_146_82 | -
Phosphatidylglycerol synthase (n-C16:0) | CDP-1,2-dihexadecanoylglycerol + Glycerol 3-phosphate -> CMP + H+ + Phosphatidylglycerophosphate (dihexadecanoyl, n-C16:0) | cytosol | 2.7.8.5 | k141_29_9 | -
Phosphatidylglycerol phosphate phosphatase (n-C16:0) | H2O + Phosphatidylglycerophosphate (dihexadecanoyl, n-C16:0) -> Phosphatidylglycerol (dihexadecanoyl, n-C16:0) + Phosphate | cytosol | 3.1.3.27 | k141_122_64 or k141_146_82 | -
Phosphatidylglycerol synthase (n-C18:0) | CDP-1,2-dioctadecanoylglycerol + Glycerol 3-phosphate -> CMP + H+ + Phosphatidylglycerophosphate (dioctadecanoyl, n-C18:0) | cytosol | 2.7.8.5 | k141_29_9 | -
Phosphatidylglycerol phosphate phosphatase (n-C18:0) | H2O + Phosphatidylglycerophosphate (dioctadecanoyl, n-C18:0) -> Phosphatidylglycerol (dioctadecanoyl, n-C18:0) + Phosphate | cytosol | 3.1.3.27 | k141_122_64 or k141_146_82 | -
Phosphatidylglycerol synthase (n-C18:1) | CDP-1,2-dioctadec-11-enoylglycerol + Glycerol 3-phosphate -> CMP + H+ + Phosphatidylglycerophosphate (dioctadec-11-enoyl, n-C18:1) | cytosol | 2.7.8.5 | k141_29_9 | -
Phosphatidylglycerol phosphate phosphatase (n-C18:1) | H2O + Phosphatidylglycerophosphate (dioctadec-11-enoyl, n-C18:1) -> Phosphatidylglycerol (dioctadec-11-enoyl, n-C18:1) + Phosphate | cytosol | 3.1.3.27 | k141_122_64 or k141_146_82 | -
Glycerophosphodiester phosphodiesterase (Glycerophosphocholine) | Sn-Glycero-3-phosphocholine + H2O -> Choline + Glycerol 3-phosphate + H+ | periplasm | 3.1.4.2, 3.1.4.46 | k141_13_13 | -
Glycerophosphodiester phosphodiesterase (Glycerophosphoserine) | Glycerophosphoserine + H2O -> Glycerol 3-phosphate + H+ + L-Serine | cytosol | 3.1.4.46 | k141_13_13 or k141_49_111 | -
Glycerophosphodiester phosphodiesterase (Glycerophosphoserine) | Glycerophosphoserine + H2O -> Glycerol 3-phosphate + H+ + L-Serine | periplasm | 3.1.4.46 | k141_13_13 | -
Glycerophosphodiester phosphodiesterase (Glycerophosphoinositol) | Sn-Glycero-3-phospho-1-inositol + H2O -> Glycerol 3-phosphate + H+ + Myo-Inositol | cytosol | 3.1.4.44 | k141_13_13 or k141_49_111 | -
Glycerophosphodiester phosphodiesterase (Glycerophosphoinositol) | Sn-Glycero-3-phospho-1-inositol + H2O -> Glycerol 3-phosphate + H+ + Myo-Inositol | periplasm | 3.1.4.44 | k141_13_13 | -
Lysophospholipase L2 (2-acylglycerophosphotidate, n-C12:0) | 2-dodecanoyl-sn-glycerol 3-phosphate + H2O -> Dodecanoate (n-C12:0) + Glycerol 3-phosphate + 2 H+ | cytosol | 3.1.1.5 | k141_97_58 | -
Lysophospholipase L2 (2-acylglycerophosphotidate, n-C14:1) | 2-tetradec-7-enoyl-sn-glycerol 3-phosphate + H2O -> Glycerol 3-phosphate + 2 H+ + Tetradecenoate (n-C14:1) | cytosol | 3.1.1.5 | k141_97_58 | -
Lysophospholipase L2 (2-acylglycerophosphotidate, n-C16:1) | 2-hexadec-9-enoyl-sn-glycerol 3-phosphate + H2O -> Glycerol 3-phosphate + 2 H+ + Hexadecenoate (n-C16:1) | cytosol | - | k141_97_58 | -
Lysophospholipase L2 (2-acylglycerophosphoethanolamine, n-C12:0) | 2-Acyl-sn-glycero-3-phosphoethanolamine (n-C12:0) + H2O -> Dodecanoate (n-C12:0) + Sn-Glycero-3-phosphoethanolamine + H+ | cytosol | - | k141_97_58 | -
Glycerophosphodiester phosphodiesterase (Glycerophosphoethanolamine) | Sn-Glycero-3-phosphoethanolamine + H2O -> Ethanolamine + Glycerol 3-phosphate + H+ | cytosol | 3.1.4.2, 3.1.4.46 | k141_13_13 or k141_49_111 | -
Lysophospholipase L2 (2-acylglycerophosphoethanolamine, n-C14:1) | 2-Acyl-sn-glycero-3-phosphoethanolamine (n-C14:1) + H2O -> Sn-Glycero-3-phosphoethanolamine + H+ + Tetradecenoate (n-C14:1) | cytosol | - | k141_97_58 | -
Lysophospholipase L2 (2-acylglycerophosphoethanolamine, n-C16:1) | 2-Acyl-sn-glycero-3-phosphoethanolamine (n-C16:1) + H2O -> Sn-Glycero-3-phosphoethanolamine + H+ + Hexadecenoate (n-C16:1) | cytosol | - | k141_97_58 | -
Lysophospholipase L2 (2-acylglycerophosphoglycerol, n-C12:0) | 2-Acyl-sn-glycero-3-phosphoglycerol (n-C12:0) + H2O -> Dodecanoate (n-C12:0) + Glycerophosphoglycerol + H+ | cytosol | - | k141_97_58 | -
Glycerophosphodiester phosphodiesterase (Glycerophosphoglycerol) | Glycerophosphoglycerol + H2O -> Glycerol 3-phosphate + Glycerol + H+ | cytosol | 3.1.4.46 | k141_13_13 or k141_49_111 | -
Lysophospholipase L2 (2-acylglycerophosphoglycerol, n-C14:1) | 2-Acyl-sn-glycero-3-phosphoglycerol (n-C14:1) + H2O -> Glycerophosphoglycerol + H+ + Tetradecenoate (n-C14:1) | cytosol | - | k141_97_58 | -
Lysophospholipase L2 (2-acylglycerophosphoglycerol, n-C16:1) | 2-Acyl-sn-glycero-3-phosphoglycerol (n-C16:1) + H2O -> Glycerophosphoglycerol + H+ + Hexadecenoate (n-C16:1) | cytosol | - | k141_97_58 | -
Phosphatidylglycerol phosphate phosphatase (periplasm, n-C14:0) | H2O + Phosphatidylglycerophosphate (didodecanoyl, n-C12:0) -> Phosphatidylglycerol (didodecanoyl, n-C12:0) + Phosphate | periplasm | 3.1.3.27 | k141_122_64 or k141_146_82 | -
Cardiolipin synthase (periplasmic, n-C12:0) | 2 Phosphatidylglycerol (didodecanoyl, n-C12:0) <-> Cardiolipin (tetradodecanoyl, n-C12:0) + Glycerol | periplasm | - | k141_159_25 or k141_18_4 or k141_91_97 | -
Cardiolipin hydrolase (periplasm, n-C12:0) | Cardiolipin (tetradodecanoyl, n-C12:0) + H2O -> H+ + 1,2-didodecanoyl-sn-glycerol 3-phosphate + Phosphatidylglycerol (didodecanoyl, n-C12:0) | periplasm | - | - | -
Phospholipase A1 (phosphatidate, n-C12:0) (periplasm) | H2O + 1,2-didodecanoyl-sn-glycerol 3-phosphate -> 2-dodecanoyl-sn-glycerol 3-phosphate + Dodecanoate (n-C12:0) | periplasm | 3.1.1.32 | k141_97_54 | -
Phospholipase A2 (phosphatidate, n-C12:0) (periplasm) | H2O + 1,2-didodecanoyl-sn-glycerol 3-phosphate -> 1-dodecanoyl-sn-glycerol 3-phosphate + Dodecanoate (n-C12:0) + H+ | periplasm | 3.1.1.4 | k141_97_54 | -
Lysophospholipase L1 (2-acylglycerophosphotidate, n-C12:0) (periplasm) | 1-dodecanoyl-sn-glycerol 3-phosphate + H2O -> Dodecanoate (n-C12:0) + Glycerol 3-phosphate + H+ | periplasm | 3.1.1.5 | k141_121_22 | -
Phospholipase A1 (phosphatidylglycerol, n-C12:0) (periplasm) | H2O + Phosphatidylglycerol (didodecanoyl, n-C12:0) -> 2-Acyl-sn-glycero-3-phosphoglycerol (n-C12:0) + Dodecanoate (n-C12:0) + H+ | periplasm | - | k141_97_54 | -
Phospholipase A2 (phosphatidylglycerol, n-C12:0) (periplasm) | H2O + Phosphatidylglycerol (didodecanoyl, n-C12:0) -> 1-Acyl-sn-glycero-3-phosphoglycerol (n-C12:0) + Dodecanoate (n-C12:0) + H+ | periplasm | - | k141_97_54 | -
Lysophospholipase L1 (2-acylglycerophosphoglycerol, n-C12:0) (periplasm) | 1-Acyl-sn-glycero-3-phosphoglycerol (n-C12:0) + H2O -> Dodecanoate (n-C12:0) + Glycerophosphoglycerol + H+ | periplasm | - | k141_121_22 | -
Glycerophosphodiester phosphodiesterase (Glycerophosphoglycerol) | Glycerophosphoglycerol + H2O -> Glycerol 3-phosphate + Glycerol + H+ | periplasm | 3.1.4.46 | k141_13_13 | -
Cardiolipin synthase (periplasmic, n-C14:0) | 2 Phosphatidylglycerol (ditetradecanoyl, n-C14:0) <-> Cardiolipin (tetratetradecanoyl, n-C14:0) + Glycerol | periplasm | - | k141_159_25 or k141_18_4 or k141_91_97 | -
Cardiolipin hydrolase (periplasm, n-C14:0) | Cardiolipin (tetratetradecanoyl, n-C14:0) + H2O -> H+ + 1,2-ditetradecanoyl-sn-glycerol 3-phosphate + Phosphatidylglycerol (ditetradecanoyl, n-C14:0) | periplasm | - | - | -
Phosphatidate phosphatase (periplasmic, n-C14:0) | H2O + 1,2-ditetradecanoyl-sn-glycerol 3-phosphate -> 1,2-Diacyl-sn-glycerol (ditetradecanoyl, n-C14:0) + Phosphate | periplasm | - | k141_122_64 | -
Phospholipase A1 (phosphatidylglycerol, n-C14:0) (periplasm) | H2O + Phosphatidylglycerol (ditetradecanoyl, n-C14:0) -> 2-Acyl-sn-glycero-3-phosphoglycerol (n-C14:0) + H+ + Tetradecanoate (n-C14:0) | periplasm | - | k141_97_54 | -
Cardiolipin synthase (periplasmic, n-C14:1) | 2 Phosphatidylglycerol (ditetradec-7-enoyl, n-C14:1) <-> Cardiolipin (tetratetradec-7-enoyl, n-C14:1) + Glycerol | periplasm | - | k141_159_25 or k141_18_4 or k141_91_97 | -
Cardiolipin hydrolase (periplasm, n-C14:1) | Cardiolipin (tetratetradec-7-enoyl, n-C14:1) + H2O -> H+ + 1,2-ditetradec-7-enoyl-sn-glycerol 3-phosphate + Phosphatidylglycerol (ditetradec-7-enoyl, n-C14:1) | periplasm | - | - | -
Phospholipase A1 (phosphatidate, n-C14:1) (periplasm) | H2O + 1,2-ditetradec-7-enoyl-sn-glycerol 3-phosphate -> 2-tetradec-7-enoyl-sn-glycerol 3-phosphate + Tetradecenoate (n-C14:1) | periplasm | 3.1.1.32 | k141_97_54 | -
Phospholipase A2 (phosphatidate, n-C14:1) (periplasm) | H2O + 1,2-ditetradec-7-enoyl-sn-glycerol 3-phosphate -> 1-tetradec-7-enoyl-sn-glycerol 3-phosphate + H+ + Tetradecenoate (n-C14:1) | periplasm | 3.1.1.4 | k141_97_54 | -
Lysophospholipase L1 (2-acylglycerophosphotidate, n-C14:1) (periplasm) | 1-tetradec-7-enoyl-sn-glycerol 3-phosphate + H2O -> Glycerol 3-phosphate + H+ + Tetradecenoate (n-C14:1) | periplasm | 3.1.1.5 | k141_121_22 | -
Phospholipase A1 (phosphatidylglycerol, n-C14:1) (periplasm) | H2O + Phosphatidylglycerol (ditetradec-7-enoyl, n-C14:1) -> 2-Acyl-sn-glycero-3-phosphoglycerol (n-C14:1) + H+ + Tetradecenoate (n-C14:1) | periplasm | - | k141_97_54 | -
Phospholipase A2 (phosphatidylglycerol, n-C14:1) (periplasm) | H2O + Phosphatidylglycerol (ditetradec-7-enoyl, n-C14:1) -> 1-Acyl-sn-glycero-3-phosphoglycerol (n-C14:1) + H+ + Tetradecenoate (n-C14:1) | periplasm | - | k141_97_54 | -
Lysophospholipase L1 (2-acylglycerophosphoglycerol, n-C14:1) (periplasm) | 1-Acyl-sn-glycero-3-phosphoglycerol (n-C14:1) + H2O -> Glycerophosphoglycerol + H+ + Tetradecenoate (n-C14:1) | periplasm | - | k141_121_22 | -
Cardiolipin synthase (periplasmic, n-C16:0) | 2 Phosphatidylglycerol (dihexadecanoyl, n-C16:0) <-> Cardiolipin (tetrahexadecanoyl, n-C16:0) + Glycerol | periplasm | - | k141_159_25 or k141_18_4 or k141_91_97 | -
Cardiolipin hydrolase (periplasm, n-C16:0) | Cardiolipin (tetrahexadecanoyl, n-C16:0) + H2O -> H+ + 1,2-dihexadecanoyl-sn-glycerol 3-phosphate + Phosphatidylglycerol (dihexadecanoyl, n-C16:0) | periplasm | - | - | -
Phosphatidate phosphatase (periplasmic, n-C16:0) | H2O + 1,2-dihexadecanoyl-sn-glycerol 3-phosphate -> 1,2-Diacyl-sn-glycerol (dihexadecanoyl, n-C16:0) + Phosphate | periplasm | 3.1.3.4 | k141_122_64 | -
Phospholipase A1 (phosphatidylglycerol, n-C16:0) (periplasm) | H2O + Phosphatidylglycerol (dihexadecanoyl, n-C16:0) -> 2-Acyl-sn-glycero-3-phosphoglycerol (n-C16:0) + H+ + Hexadecanoate (n-C16:0) | periplasm | - | k141_97_54 | -
Cardiolipin synthase (periplasmic, n-C16:1) | 2 Phosphatidylglycerol (dihexadec-9-enoyl, n-C16:1) <-> Cardiolipin (tetrahexadec-9-enoyl, n-C16:1) + Glycerol | periplasm | - | k141_159_25 or k141_18_4 or k141_91_97 | -
Cardiolipin hydrolase (periplasm, n-C16:1) | Cardiolipin (tetrahexadec-9-enoyl, n-C16:1) + H2O -> H+ + 1,2-dihexadec-9-enoyl-sn-glycerol 3-phosphate + Phosphatidylglycerol (dihexadec-9-enoyl, n-C16:1) | periplasm | - | - | -
Phospholipase A1 (phosphatidate, n-C16:1) (periplasm) | H2O + 1,2-dihexadec-9-enoyl-sn-glycerol 3-phosphate -> 2-hexadec-9-enoyl-sn-glycerol 3-phosphate + Hexadecenoate (n-C16:1) | periplasm | - | k141_97_54 | -
Phospholipase A2 (phosphatidate, n-C16:1) (periplasm) | H2O + 1,2-dihexadec-9-enoyl-sn-glycerol 3-phosphate -> 1-hexadec-9-enoyl-sn-glycerol 3-phosphate + H+ + Hexadecenoate (n-C16:1) | periplasm | - | k141_97_54 | -
Lysophospholipase L1 (2-acylglycerophosphotidate, n-C16:1) (periplasm) | 1-hexadec-9-enoyl-sn-glycerol 3-phosphate + H2O -> Glycerol 3-phosphate + H+ + Hexadecenoate (n-C16:1) | periplasm | - | k141_121_22 | -
Phospholipase A1 (phosphatidylglycerol, n-C16:1) (periplasm) | H2O + Phosphatidylglycerol (dihexadec-9-enoyl, n-C16:1) -> 2-Acyl-sn-glycero-3-phosphoglycerol (n-C16:1) + H+ + Hexadecenoate (n-C16:1) | periplasm | - | k141_97_54 | -
Phospholipase A2 (phosphatidylglycerol, n-C16:1) (periplasm) | H2O + Phosphatidylglycerol (dihexadec-9-enoyl, n-C16:1) -> 1-Acyl-sn-glycero-3-phosphoglycerol (n-C16:1) + H+ + Hexadecenoate (n-C16:1) | periplasm | - | k141_97_54 | -
Lysophospholipase L1 (2-acylglycerophosphoglycerol, n-C16:1) (periplasm) | 1-Acyl-sn-glycero-3-phosphoglycerol (n-C16:1) + H2O -> Glycerophosphoglycerol + H+ + Hexadecenoate (n-C16:1) | periplasm | - | k141_121_22 | -
Cardiolipin synthase (periplasmic, n-C18:0) | 2 Phosphatidylglycerol (dioctadecanoyl, n-C18:0) <-> Cardiolipin (tetraoctadecanoyl, n-C18:0) + Glycerol | periplasm | - | k141_159_25 or k141_18_4 or k141_91_97 | -
Cardiolipin hydrolase (periplasm, n-C18:0) | Cardiolipin (tetraoctadecanoyl, n-C18:0) + H2O -> H+ + 1,2-dioctadecanoyl-sn-glycerol 3-phosphate + Phosphatidylglycerol (dioctadecanoyl, n-C18:0) | periplasm | - | - | -
Phosphatidate phosphatase (periplasmic, n-C18:0) | H2O + 1,2-dioctadecanoyl-sn-glycerol 3-phosphate -> 1,2-Diacyl-sn-glycerol (dioctadecanoyl, n-C18:0) + Phosphate | periplasm | - | k141_122_64 | -
Phospholipase A1 (phosphatidylglycerol, n-C18:0) (periplasm) | H2O + Phosphatidylglycerol (dioctadecanoyl, n-C18:0) -> 2-Acyl-sn-glycero-3-phosphoglycerol (n-C18:0) + H+ + Octadecanoate (n-C18:0) | periplasm | - | k141_97_54 | -
Cardiolipin synthase (periplasmic, n-C18:1) | 2 Phosphatidylglycerol (dioctadec-11-enoyl, n-C18:1) <-> Cardiolipin (tetraoctadec-11-enoyl, n-C18:1) + Glycerol | periplasm | - | k141_159_25 or k141_18_4 or k141_91_97 | -
Cardiolipin hydrolase (periplasm, n-C18:1) | Cardiolipin (tetraoctadec-11-enoyl, n-C18:1) + H2O -> H+ + 1,2-dioctadec-11-enoyl-sn-glycerol 3-phosphate + Phosphatidylglycerol (dioctadec-11-enoyl, n-C18:1) | periplasm | - | - | -
Phosphatidate phosphatase (periplasmic, n-C18:1) | H2O + 1,2-dioctadec-11-enoyl-sn-glycerol 3-phosphate -> 1,2-Diacyl-sn-glycerol (dioctadec-11-enoyl, n-C18:1) + Phosphate | periplasm | - | k141_122_64 | -
Phospholipase A1 (phosphatidylglycerol, n-C18:1) (periplasm) | H2O + Phosphatidylglycerol (dioctadec-11-enoyl, n-C18:1) -> 2-Acyl-sn-glycero-3-phosphoglycerol (n-C18:1) + H+ + Octadecenoate (n-C18:1) | periplasm | - | k141_97_54 | -
Phosphatidylglycerol phosphate phosphatase (periplasm, n-C14:0) | H2O + Phosphatidylglycerophosphate (ditetradecanoyl, n-C14:0) -> Phosphatidylglycerol (ditetradecanoyl, n-C14:0) + Phosphate | periplasm | - | k141_122_64 or k141_146_82 | -
Phosphatidylglycerol phosphate phosphatase (periplasm, n-C14:1) | H2O + Phosphatidylglycerophosphate (ditetradec-7-enoyl, n-C14:1) -> Phosphatidylglycerol (ditetradec-7-enoyl, n-C14:1) + Phosphate | periplasm | - | k141_122_64 or k141_146_82 | -
Phosphatidylglycerol phosphate phosphatase (periplasm, n-C16:0) | H2O + Phosphatidylglycerophosphate (dihexadecanoyl, n-C16:0) -> Phosphatidylglycerol (dihexadecanoyl, n-C16:0) + Phosphate | periplasm | 3.1.3.27 | k141_122_64 or k141_146_82 | -
Phosphatidylglycerol phosphate phosphatase (periplasm, n-C16:1) | H2O + Phosphatidylglycerophosphate (dihexadec-9-enoyl, n-C16:1) -> Phosphatidylglycerol (dihexadec-9-enoyl, n-C16:1) + Phosphate | periplasm | 3.1.3.27 | k141_122_64 or k141_146_82 | -
Phosphatidylglycerol phosphate phosphatase (periplasm, n-C18:0) | H2O + Phosphatidylglycerophosphate (dioctadecanoyl, n-C18:0) -> Phosphatidylglycerol (dioctadecanoyl, n-C18:0) + Phosphate | periplasm | 3.1.3.27 | k141_122_64 or k141_146_82 | -
Phosphatidylglycerol phosphate phosphatase (periplasm, n-C18:1) | H2O + Phosphatidylglycerophosphate (dioctadec-11-enoyl, n-C18:1) -> Phosphatidylglycerol (dioctadec-11-enoyl, n-C18:1) + Phosphate | periplasm | 3.1.3.27 | k141_122_64 or k141_146_82 | -
Phospholipase A1 (phosphatidylethanolamine, n-C12:0) (periplasm) | H2O + Phosphatidylethanolamine (didodecanoyl, n-C12:0) -> 2-Acyl-sn-glycero-3-phosphoethanolamine (n-C12:0) + Dodecanoate (n-C12:0) + H+ | periplasm | - | k141_97_54 | -
Phospholipase A1 (phosphatidylethanolamine, n-C14:0) (periplasm) | H2O + Phosphatidylethanolamine (ditetradecanoyl, n-C14:0) -> 2-Acyl-sn-glycero-3-phosphoethanolamine (n-C14:0) + H+ + Tetradecanoate (n-C14:0) | periplasm | - | k141_97_54 | -
Phospholipase A1 (phosphatidylethanolamine, n-C14:1) (periplasm) | H2O + Phosphatidylethanolamine (ditetradec-7-enoyl, n-C14:1) -> 2-Acyl-sn-glycero-3-phosphoethanolamine (n-C14:1) + H+ + Tetradecenoate (n-C14:1) | periplasm | - | k141_97_54 | -
Phospholipase A1 (phosphatidylethanolamine, n-C16:0) (periplasm) | H2O + Phosphatidylethanolamine (dihexadecanoyl, n-C16:0) -> 2-Acyl-sn-glycero-3-phosphoethanolamine (n-C16:0) + H+ + Hexadecanoate (n-C16:0) | periplasm | 3.1.1.32 | k141_97_54 | -
Phospholipase A1 (phosphatidylethanolamine, n-C16:1) (periplasm) | H2O + Phosphatidylethanolamine (dihexadec-9enoyl, n-C16:1) -> 2-Acyl-sn-glycero-3-phosphoethanolamine (n-C16:1) + H+ + Hexadecenoate (n-C16:1) | periplasm | - | k141_97_54 | -
Phospholipase A1 (phosphatidylethanolamine, n-C18:0) (periplasm) | H2O + Phosphatidylethanolamine (dioctadecanoyl, n-C18:0) -> 2-Acyl-sn-glycero-3-phosphoethanolamine (n-C18:0) + H+ + Octadecanoate (n-C18:0) | periplasm | 3.1.1.32 | k141_97_54 | -
Phospholipase A1 (phosphatidylethanolamine, n-C18:1) (periplasm) | H2O + Phosphatidylethanolamine (dioctadec-11-enoyl, n-C18:1) -> 2-Acyl-sn-glycero-3-phosphoethanolamine (n-C18:1) + H+ + Octadecenoate (n-C18:1) | periplasm | - | k141_97_54 | -
Phospholipase A2 (phosphatidylethanolamine, n-C12:0) (periplasm) | H2O + Phosphatidylethanolamine (didodecanoyl, n-C12:0) -> 1-Acyl-sn-glycero-3-phosphoethanolamine (n-C12:0) + Dodecanoate (n-C12:0) + H+ | periplasm | - | k141_97_54 | -
Lysophospholipase L1 (2-acylglycerophosphoethanolamine, n-C12:0) (periplasm) | 1-Acyl-sn-glycero-3-phosphoethanolamine (n-C12:0) + H2O -> Dodecanoate (n-C12:0) + Sn-Glycero-3-phosphoethanolamine + H+ | periplasm | - | k141_121_22 | -
Glycerophosphodiester phosphodiesterase (Glycerophosphoethanolamine) | Sn-Glycero-3-phosphoethanolamine + H2O -> Ethanolamine + Glycerol 3-phosphate + H+ | periplasm | 3.1.4.2, 3.1.4.46 | k141_13_13 | -
Phospholipase A2 (phosphatidylethanolamine, n-C14:1) (periplasm) | H2O + Phosphatidylethanolamine (ditetradec-7-enoyl, n-C14:1) -> 1-Acyl-sn-glycero-3-phosphoethanolamine (n-C14:1) + H+ + Tetradecenoate (n-C14:1) | periplasm | - | k141_97_54 | -
Lysophospholipase L1 (2-acylglycerophosphoethanolamine, n-C14:1) (periplasm) | 1-Acyl-sn-glycero-3-phosphoethanolamine (n-C14:1) + H2O -> Sn-Glycero-3-phosphoethanolamine + H+ + Tetradecenoate (n-C14:1) | periplasm | - | k141_121_22 | -
Phospholipase A2 (phosphatidylethanolamine, n-C16:1) (periplasm) | H2O + Phosphatidylethanolamine (dihexadec-9enoyl, n-C16:1) -> 1-Acyl-sn-glycero-3-phosphoethanolamine (n-C16:1) + H+ + Hexadecenoate (n-C16:1) | periplasm | - | k141_97_54 | -
Lysophospholipase L1 (2-acylglycerophosphoethanolamine, n-C16:1) (periplasm) | 1-Acyl-sn-glycero-3-phosphoethanolamine (n-C16:1) + H2O -> Sn-Glycero-3-phosphoethanolamine + H+ + Hexadecenoate (n-C16:1) | periplasm | - | k141_121_22 | -
CDP-Diacylglycerol pyrophostatase (n-C14:0) | CDP-1,2-ditetradecanoylglycerol + H2O -> CMP + 2 H+ + 1,2-ditetradecanoyl-sn-glycerol 3-phosphate | cytosol | 3.6.1.26 | k141_110_70 | -
CDP-diacylglycerol synthetase (n-C14:0) | CTP + H+ + 1,2-ditetradecanoyl-sn-glycerol 3-phosphate -> CDP-1,2-ditetradecanoylglycerol + Diphosphate | cytosol | 2.7.7.41 | k141_142_35 or k141_6_18 | -
Phosphatidate phosphatase (n-C14:0) | H2O + 1,2-ditetradecanoyl-sn-glycerol 3-phosphate -> 1,2-Diacyl-sn-glycerol (ditetradecanoyl, n-C14:0) + Phosphate | cytosol | - | k141_122_64 | -
Diacylglycerol kinase (n-C14:0) | 1,2-Diacyl-sn-glycerol (ditetradecanoyl, n-C14:0) + ATP -> ADP + H+ + 1,2-ditetradecanoyl-sn-glycerol 3-phosphate | cytosol | - | k141_135_96 | -
CDP-Diacylglycerol pyrophostatase (n-C16:0) | CDP-1,2-dihexadecanoylglycerol + H2O -> CMP + 2 H+ + 1,2-dihexadecanoyl-sn-glycerol 3-phosphate | cytosol | 3.6.1.26 | k141_110_70 | -
CDP-diacylglycerol synthetase (n-C16:0) | CTP + H+ + 1,2-dihexadecanoyl-sn-glycerol 3-phosphate -> CDP-1,2-dihexadecanoylglycerol + Diphosphate | cytosol | 2.7.7.41 | k141_142_35 or k141_6_18 | -
Phosphatidate phosphatase (n-C16:0) | H2O + 1,2-dihexadecanoyl-sn-glycerol 3-phosphate -> 1,2-Diacyl-sn-glycerol (dihexadecanoyl, n-C16:0) + Phosphate | cytosol | 3.1.3.4 | k141_122_64 | -
Diacylglycerol kinase (n-C16:0) | 1,2-Diacyl-sn-glycerol (dihexadecanoyl, n-C16:0) + ATP -> ADP + H+ + 1,2-dihexadecanoyl-sn-glycerol 3-phosphate | cytosol | 2.7.1.107 | k141_135_96 or k141_139_24 | -
CDP-Diacylglycerol pyrophostatase (n-C18:0) | CDP-1,2-dioctadecanoylglycerol + H2O -> CMP + 2 H+ + 1,2-dioctadecanoyl-sn-glycerol 3-phosphate | cytosol | 3.6.1.26 | k141_110_70 | -
CDP-diacylglycerol synthetase (n-C18:0) | CTP + H+ + 1,2-dioctadecanoyl-sn-glycerol 3-phosphate -> CDP-1,2-dioctadecanoylglycerol + Diphosphate | cytosol | 2.7.7.41 | k141_142_35 or k141_6_18 | -
Phosphatidate phosphatase (n-C18:0) | H2O + 1,2-dioctadecanoyl-sn-glycerol 3-phosphate -> 1,2-Diacyl-sn-glycerol (dioctadecanoyl, n-C18:0) + Phosphate | cytosol | - | k141_122_64 | -
Diacylglycerol kinase (n-C18:0) | 1,2-Diacyl-sn-glycerol (dioctadecanoyl, n-C18:0) + ATP -> ADP + H+ + 1,2-dioctadecanoyl-sn-glycerol 3-phosphate | cytosol | - | k141_135_96 | -
CDP-Diacylglycerol pyrophostatase (n-C18:1) | CDP-1,2-dioctadec-11-enoylglycerol + H2O -> CMP + 2 H+ + 1,2-dioctadec-11-enoyl-sn-glycerol 3-phosphate | cytosol | 3.6.1.26 | k141_110_70 | -
CDP-diacylglycerol synthetase (n-C18:1) | CTP + H+ + 1,2-dioctadec-11-enoyl-sn-glycerol 3-phosphate -> CDP-1,2-dioctadec-11-enoylglycerol + Diphosphate | cytosol | 2.7.7.41 | k141_142_35 or k141_6_18 | -
Phosphatidate phosphatase (n-C18:1) | H2O + 1,2-dioctadec-11-enoyl-sn-glycerol 3-phosphate -> 1,2-Diacyl-sn-glycerol (dioctadec-11-enoyl, n-C18:1) + Phosphate | cytosol | - | k141_122_64 | -
Diacylglycerol kinase (n-C18:1) | 1,2-Diacyl-sn-glycerol (dioctadec-11-enoyl, n-C18:1) + ATP -> ADP + H+ + 1,2-dioctadec-11-enoyl-sn-glycerol 3-phosphate | cytosol | - | k141_135_96 | -

Genes: k141_68_175, k141_68_176, k141_186_40, k141_186_44, k141_106_49, k141_12_15, k141_106_92, k141_18_67, k141_110_70, k141_159_25, k141_18_4, k141_91_97, k141_135_96, k141_139_24, k141_142_35, k141_6_18, k141_135_97, k141_141_63, k141_49_83, k141_13_13, k141_49_111, k141_121_22, k141_97_58, k141_122_64, k141_146_82, k141_29_9, k141_97_54, k141_81_27, k141_153_45